One subsystem of SRR9275404.asm1 (Gibbons-Lab/2021_microbiome_course_data), a genome-scale metabolic model of an organism or community that the file does not name: 3 reactions and 6 genes.
The model file names no subsystems; reactions are grouped by the subsystem or pathway that their identifiers have in BiGG, VMH, KEGG or MetaCyc, so a group may be only a fragment of its pathway.

1. Acid phosphatase (FMN), EC 3.1.3.102, 3.1.3.2
   FMN C17H19N4O9P + H2O => Phosphate + Riboflavin C17H20N4O6  (cytosol)
   Genes: k141_100_9 or k141_108_46 or k141_58_21 or k141_72_235

2. GTP cyclohydrolase II
   GTP + 3 H2O => 2 5 Diamino 6 hydroxy 4 5 phosphoribosylamino pyrimidine + Formate + 2 H+ + Diphosphate  (cytosol)
   Genes: k141_122_37

3. Diaminohydroxyphosphoribosylaminopyrimidine deaminase
   2 5 Diamino 6 hydroxy 4 5 phosphoribosylamino pyrimidine + H2O + H+ => 5-Amino-6-(5'-phosphoribosylamino)uracil + Ammonium  (cytosol)
   Genes: k141_7_11

Genes: k141_100_9, k141_108_46, k141_58_21, k141_72_235, k141_7_11, k141_122_37

Subsystem: Riboflavin metabolism